KBase model GCF_000143085.1: Terpenoid backbone biosynthesis
Organism: Nitrosococcus watsonii C-113
12 reactions and 8 genes.
The model file names no subsystems; reactions are grouped by the subsystem or pathway that their identifiers have in BiGG, VMH, KEGG or MetaCyc, so a group may be only a fragment of its pathway.

1. dimethyallyl diphosphate:NADP+ oxidoreductase (rxn04996_c0), EC 1.17.1.2
   NADPH + H+ + 1-Hydroxy-2-methyl-2-butenyl 4-diphosphate -> H2O + NADP + DMAPP  (cytosol)
   Genes: NWAT_RS06760

2. Dimethylallyl-diphosphate:isopentenyl-diphosphate (rxn01213_c0), EC 2.5.1.1
   Isopentenyldiphosphate + DMAPP -> PPi + H+ + Geranyldiphosphate  (cytosol)
   Genes: NWAT_RS14970 and NWAT_RS05235

3. Geranyl-diphosphate:isopentenyl-diphosphate geranyltrans-transferase (rxn01466_c0), EC 2.5.1.10
   Isopentenyldiphosphate + Geranyldiphosphate -> PPi + H+ + Farnesyldiphosphate  (cytosol)
   Genes: NWAT_RS14970 and NWAT_RS05235

4. trans,trans-Farnesyl-diphosphate:isopentenyl-diphosphate farnesyltranstransferase (rxn01486_c0), EC 2.5.1.29
   Isopentenyldiphosphate + Farnesyldiphosphate -> PPi + H+ + Geranylgeranyl diphosphate  (cytosol)
   Genes: NWAT_RS14970

5. Undecaprenyl diphosphate synthase (rxn09345_c0), EC 2.5.1.31
   8 Isopentenyldiphosphate + Farnesyldiphosphate <-> 8 PPi + 8 H+ + Bactoprenyl diphosphate  (cytosol)
   Genes: NWAT_RS11270

6. 1-Deoxy-D-xylulose-5-phosphate isomeroreductase (rxn03958_c0), EC 1.1.1.267
   NADP + 2-C-methyl-D-erythritol4-phosphate <-> NADPH + H+ + 1-deoxy-D-xylulose5-phosphate  (cytosol)
   Genes: NWAT_RS11260

7. 1-hydroxy-2-methyl-2-(E)-butenyl 4-diphosphate reductase (dmpp) (rxn08352_c0), EC 1.17.1.2
   NADH + H+ + 1-Hydroxy-2-methyl-2-butenyl 4-diphosphate -> H2O + NAD + DMAPP  (cytosol)
   Genes: NWAT_RS06760

8. isopentenyl-diphosphate:NAD+ oxidoreductase (rxn08756_c0), EC 1.17.1.2
   NADH + H+ + 1-Hydroxy-2-methyl-2-butenyl 4-diphosphate -> H2O + NAD + Isopentenyldiphosphate  (cytosol)
   Genes: NWAT_RS06760

9. CTP: 2-C-Methyl-D-erythritol 4-phosphate cytidylyltransferase (rxn03907_c0), EC 2.7.7.60
   CTP + 2-C-methyl-D-erythritol4-phosphate <-> PPi + 4--cytidine5-diphospho-2-C-methyl-D-erythritol  (cytosol)
   Genes: NWAT_RS11055

10. ATP:4-(Cytidine 5'-diphospho)-2-C-methyl-D-erythritol 2-phosphotransferase (rxn03908_c0), EC 2.7.1.148
   ATP + 4--cytidine5-diphospho-2-C-methyl-D-erythritol <-> ADP + H+ + 2-phospho-4--cytidine5-diphospho-2-C-methyl-D-erythritol  (cytosol)
   Genes: NWAT_RS12575

11. 2-Phospho-4-(cytidine 5'-diphospho)-2-C-methyl-D-erythritol CMP-lyase (cyclizing) (rxn03910_c0), EC 4.6.1.12
   2-phospho-4--cytidine5-diphospho-2-C-methyl-D-erythritol <-> CMP + 2-C-methyl-D-erythritol2-4-cyclodiphosphate  (cytosol)
   Genes: NWAT_RS11050

12. isopentenyl-diphosphate:NAD(P)+ oxidoreductase (rxn04113_c0), EC 1.17.1.2
   NADPH + H+ + 1-Hydroxy-2-methyl-2-butenyl 4-diphosphate -> H2O + NADP + Isopentenyldiphosphate  (cytosol)
   Genes: NWAT_RS06760

Genes: NWAT_RS06760, NWAT_RS14970, NWAT_RS11260, NWAT_RS11050, NWAT_RS12575, NWAT_RS11055, NWAT_RS05235, NWAT_RS11270